A KEGG organism pathway
Organism: Shigella flexneri 8401 (serotype 5b) (Prokaryotes > Bacteria > Enterobacteria > Shigella) (part 3 of 3)
Genes are placed on KEGG's reference pathway by orthology. The organism may not use every step.

Further reactions
- L-Glutamate 5-semialdehyde <=> L-Glutamyl 5-phosphate. L-Glutamate 5-semialdehyde + Orthophosphate + NADP+ <=> L-Glutamyl 5-phosphate + NADPH + H+ (R03313, EC 1.2.1.41). Catalysed by glutamate-5-semialdehyde dehydrogenase: proA (SFV_0285).
- N-Acetyl-L-glutamate 5-semialdehyde <=> N-Acetyl-L-glutamate 5-phosphate. N-Acetyl-L-glutamate 5-semialdehyde + Orthophosphate + NADP+ <=> N-Acetyl-L-glutamate 5-phosphate + NADPH + H+ (R03443, EC 1.2.1.38). Catalysed by N-acetyl-gamma-glutamyl-phosphate reductase: argC (SFV_4027).
- L-Ornithine <=> Putrescine. L-Ornithine <=> Putrescine + CO2 (R00670, EC 4.1.1.17). Catalysed by ornithine decarboxylase: speC (SFV_3024).
- S-Adenosylmethioninamine + Putrescine <=> Spermidine. S-Adenosylmethioninamine + Putrescine <=> 5'-Methylthioadenosine + Spermidine (R01920, EC 2.5.1.16). Catalysed by spermidine synthase: speE (SFV_0112).
- sn-Glycerol 3-phosphate <=> Glycerone phosphate. sn-Glycerol 3-phosphate + NAD+ <=> Glycerone phosphate + NADH + H+ (R00842, EC 1.1.1.94). Catalysed by glycerol-3-phosphate dehydrogenase (NAD(P)+): gpsA (SFV_3923).
- sn-Glycerol 3-phosphate <=> Glycerone phosphate. sn-Glycerol 3-phosphate + NADP+ <=> Glycerone phosphate + NADPH + H+ (R00844, EC 1.1.1.94). Catalysed by glycerol-3-phosphate dehydrogenase (NAD(P)+): gpsA.
- sn-Glycerol 3-phosphate <=> Glycerone phosphate. sn-Glycerol 3-phosphate + FAD <=> Glycerone phosphate + FADH2 (R00848, EC 1.1.5.3). Catalysed by glycerol-3-phosphate dehydrogenase: glpA (SFV_2313), glpD (SFV_3433); glycerol-3-phosphate dehydrogenase subunit B: glpB (SFV_2314); glycerol-3-phosphate dehydrogenase subunit C: glpC (SFV_2315).
- sn-Glycerol 3-phosphate <=> 1-Acyl-sn-glycerol 3-phosphate. sn-Glycerol 3-phosphate + Acyl-CoA <=> 1-Acyl-sn-glycerol 3-phosphate + CoA (R00851, EC 2.3.1.15). Catalysed by glycerol-3-phosphate O-acyltransferase: plsB (SFV_4172).
- sn-Glycerol 3-phosphate <=> 1-Acyl-sn-glycerol 3-phosphate. Acyl phosphate + sn-Glycerol 3-phosphate <=> 1-Acyl-sn-glycerol 3-phosphate + Orthophosphate (R12241, EC 2.3.1.275). Catalysed by acyl phosphate:glycerol-3-phosphate acyltransferase: ygiH (SFV_3099).
- D-Ribulose 5-phosphate <=> D-Xylulose 5-phosphate (R01529, EC 5.1.3.1). Catalysed by ribulose-phosphate 3-epimerase: rpe (SFV_3391).
- 2-Polyprenyl-6-methoxyphenol <=> 2-Polyprenyl-6-methoxy-1,4-benzoquinone. 2-Polyprenyl-6-methoxyphenol + Oxygen <=> 2-Polyprenyl-6-methoxy-1,4-benzoquinone + H2O (R08773, EC 1.14.13.-). Catalysed by 2-octaprenyl-6-methoxyphenol hydroxylase: ubiH.
- 2-Polyprenyl-6-methoxy-1,4-benzoquinone <=> 2-Polyprenyl-3-methyl-6-methoxy-1,4-benzoquinone. 2-Polyprenyl-6-methoxy-1,4-benzoquinone + S-Adenosyl-L-methionine <=> 2-Polyprenyl-3-methyl-6-methoxy-1,4-benzoquinone + S-Adenosyl-L-homocysteine (R08774). Catalysed by demethylmenaquinone methyltransferase / 2-methoxy-6-polyprenyl-1,4-benzoquinol methylase: ubiE.
- 2-Polyprenyl-3-methyl-6-methoxy-1,4-benzoquinone <=> 2-Polyprenyl-3-methyl-5-hydroxy-6-methoxy-1,4-benzoquinone. 2-Polyprenyl-3-methyl-6-methoxy-1,4-benzoquinone + Reduced acceptor + Oxygen <=> 2-Polyprenyl-3-methyl-5-hydroxy-6-methoxy-1,4-benzoquinone + Acceptor + H2O (R08775, EC 1.14.13.-). Catalysed by 3-demethoxyubiquinol 3-hydroxylase: yleB.
- D-Fructose 6-phosphate <=> D-Fructose 1,6-bisphosphate. ATP + D-Fructose 6-phosphate <=> ADP + D-Fructose 1,6-bisphosphate (R00756, EC 2.7.1.11). Catalysed by 6-phosphofructokinase 1: pfkA (SFV_3578); 6-phosphofructokinase 2: pfkB (SFV_1498).
- D-Fructose 1,6-bisphosphate <=> Glycerone phosphate + D-Glyceraldehyde 3-phosphate (R01068, EC 4.1.2.13). Catalysed by fructose-bisphosphate aldolase, class II: fba (SFV_2971); fructose-bisphosphate aldolase, class I: SFV_2152.
- D-Glyceraldehyde 3-phosphate <=> Glycerone phosphate (R01015, EC 5.3.1.1). Catalysed by triosephosphate isomerase (TIM): tpiA (SFV_3575).
- D-Glyceraldehyde 3-phosphate <=> 3-Phospho-D-glyceroyl phosphate. D-Glyceraldehyde 3-phosphate + Orthophosphate + NAD+ <=> 3-Phospho-D-glyceroyl phosphate + NADH + H+ (R01061, EC 1.2.1.12). Catalysed by glyceraldehyde 3-phosphate dehydrogenase (phosphorylating): gapA (SFV_1436), gapC (SFV_1790).
- D-Glyceraldehyde 3-phosphate + D-Fructose 6-phosphate <=> D-Erythrose 4-phosphate + D-Xylulose 5-phosphate. D-Fructose 6-phosphate + D-Glyceraldehyde 3-phosphate <=> D-Erythrose 4-phosphate + D-Xylulose 5-phosphate (R01067, EC 2.2.1.1). Catalysed by transketolase: tktB (SFV_2509), tktA (SFV_2987).
- D-Glyceraldehyde 3-phosphate + Sedoheptulose 7-phosphate <=> D-Xylulose 5-phosphate + D-Ribose 5-phosphate. Sedoheptulose 7-phosphate + D-Glyceraldehyde 3-phosphate <=> D-Ribose 5-phosphate + D-Xylulose 5-phosphate (R01641, EC 2.2.1.1). Catalysed by transketolase: tktB, tktA.
- D-Ribose 5-phosphate <=> 5-Phospho-alpha-D-ribose 1-diphosphate. ATP + D-Ribose 5-phosphate <=> AMP + 5-Phospho-alpha-D-ribose 1-diphosphate (R01049, EC 2.7.6.1). Catalysed by ribose-phosphate pyrophosphokinase: prsA (SFV_1221).
- D-Ribose 5-phosphate <=> D-Ribulose 5-phosphate (R01056, EC 5.3.1.6). Catalysed by ribose 5-phosphate isomerase A: rpiA (SFV_2961).
- D-Glyceraldehyde 3-phosphate + Sedoheptulose 7-phosphate <=> D-Erythrose 4-phosphate + D-Fructose 6-phosphate. Sedoheptulose 7-phosphate + D-Glyceraldehyde 3-phosphate <=> D-Erythrose 4-phosphate + D-Fructose 6-phosphate (R08575, EC 2.2.1.2). Catalysed by transaldolase: talB (SFV_0007), talA (SFV_2508).
- D-Fructose 6-phosphate <=> D-Fructose 1,6-bisphosphate. D-Fructose 1,6-bisphosphate + H2O <=> D-Fructose 6-phosphate + Orthophosphate (R00762, EC 3.1.3.11). Catalysed by fructose-1,6-bisphosphatase II: yggF (SFV_2982), glpX (SFV_3996); fructose-1,6-bisphosphatase I: fbp (SFV_4259).
- 2-Oxoadipate <=> Glutaryl-CoA. 2-Oxoadipate + CoA + NAD+ <=> Glutaryl-CoA + CO2 + NADH + H+ (R01933, EC 1.2.1.-). Catalysed by dihydrolipoyl dehydrogenase: lpdA; 2-oxoglutarate dehydrogenase E2 component (dihydrolipoamide succinyltransferase): sucB.
- Indole <=> L-Tryptophan. L-Serine + Indole <=> L-Tryptophan + H2O (R00674, EC 4.2.1.20). Catalysed by tryptophan synthase alpha chain: trpA; tryptophan synthase beta chain: trpB.
- S-Adenosyl-L-methionine <=> S-Adenosylmethioninamine. S-Adenosyl-L-methionine + H+ <=> S-Adenosylmethioninamine + CO2 (R00178, EC 4.1.1.50). Catalysed by S-adenosylmethionine decarboxylase: speD (SFV_0111).
- Shikimate <=> 3-Dehydroshikimate. Shikimate + NAD+ <=> 3-Dehydroshikimate + NADH + H+ (R06847, EC 1.1.1.282). Catalysed by quinate/shikimate dehydrogenase: ydiB.
- L-Arginine <=> Agmatine. L-Arginine <=> Agmatine + CO2 (R00566, EC 4.1.1.19). Catalysed by arginine decarboxylase: adiA (SFV_4113); arginine decarboxylase: speA (SFV_2993).
- Agmatine <=> Putrescine. Agmatine + H2O <=> Putrescine + Urea (R01157, EC 3.5.3.11). Catalysed by agmatinase: speB (SFV_2989).
- Prephenate <=> 3-(4-Hydroxyphenyl)pyruvate. Prephenate + NAD+ <=> 3-(4-Hydroxyphenyl)pyruvate + CO2 + NADH + H+ (R01728, EC 1.3.1.12). Catalysed by chorismate mutase / prephenate dehydrogenase: tyrA.
- Isocitrate <=> Oxalosuccinate. Isocitrate + NADP+ <=> Oxalosuccinate + NADPH + H+ (R01899, EC 1.1.1.42). Catalysed by isocitrate dehydrogenase: icdA (SFV_1171).
- Oxalosuccinate <=> 2-Oxoglutarate. Oxalosuccinate <=> 2-Oxoglutarate + CO2 (R00268, EC 1.1.1.42). Catalysed by isocitrate dehydrogenase: icdA.
- (S)-Malate <=> Fumarate. (S)-Malate <=> Fumarate + H2O (R01082, EC 4.2.1.2). Catalysed by fumarate hydratase D: SFV_1697; fumarate hydratase, class I: fumA (SFV_1628), fumB (SFV_4108); fumarate hydratase, class II: fumC (SFV_1627); fumarate hydratase E: yggD (SFV_2981).
- D-Glucose 1-phosphate <=> alpha-D-Glucose 6-phosphate (R00959, EC 5.4.2.2). Catalysed by phosphoglucomutase: pgm (SFV_0643).
- alpha-D-Glucose 6-phosphate <=> beta-D-Glucose 6-phosphate (R02739, EC 5.1.3.15, 5.3.1.9). Catalysed by glucose-6-phosphate 1-epimerase: yeaD (SFV_1435); glucose-6-phosphate isomerase: pgi (SFV_4188).
- beta-D-Glucose 6-phosphate <=> D-Glucono-1,5-lactone 6-phosphate. beta-D-Glucose 6-phosphate + NADP+ <=> D-Glucono-1,5-lactone 6-phosphate + NADPH + H+ (R02736, EC 1.1.1.363, 1.1.1.49). Catalysed by glucose-6-phosphate 1-dehydrogenase: zwf (SFV_1854).
- D-Glucono-1,5-lactone 6-phosphate <=> 6-Phospho-D-gluconate. D-Glucono-1,5-lactone 6-phosphate + H2O <=> 6-Phospho-D-gluconate (R02035, EC 3.1.1.31). Catalysed by 6-phosphogluconolactonase: ybhE (SFV_0750).
- 6-Phospho-D-gluconate <=> D-Ribulose 5-phosphate. 6-Phospho-D-gluconate + NADP+ <=> D-Ribulose 5-phosphate + CO2 + NADPH + H+ (R01528, EC 1.1.1.44). Catalysed by 6-phosphogluconate dehydrogenase: gnd (SFV_2089).
- 6-Phospho-D-gluconate <=> D-Ribulose 5-phosphate. 6-Phospho-D-gluconate + NAD+ <=> D-Ribulose 5-phosphate + CO2 + NADH + H+ (R10221, EC 1.1.1.343). Catalysed by 6-phosphogluconate dehydrogenase: gnd.
- beta-D-Glucose 6-phosphate <=> D-Glucono-1,5-lactone 6-phosphate. beta-D-Glucose 6-phosphate + NAD+ <=> D-Glucono-1,5-lactone 6-phosphate + NADH + H+ (R10907, EC 1.1.1.363). Catalysed by glucose-6-phosphate 1-dehydrogenase: zwf.
- alpha-D-Glucose 6-phosphate <=> beta-D-Fructose 6-phosphate (R02740, EC 5.3.1.9). Catalysed by glucose-6-phosphate isomerase: pgi.
- alpha-D-Glucose 6-phosphate <=> D-Fructose 6-phosphate (R13199, EC 5.3.1.9). Catalysed by glucose-6-phosphate isomerase: pgi.
- D-Glucose 1-phosphate <=> D-Glucose 6-phosphate (R08639, EC 5.4.2.2). Catalysed by phosphoglucomutase: pgm.
- D-Glucose 6-phosphate <=> D-Glucose. ATP + D-Glucose <=> ADP + D-Glucose 6-phosphate (R00299, EC 2.7.1.2). Catalysed by glucokinase: glk (SFV_2446).
- D-Gluconic acid <=> 6-Phospho-D-gluconate. ATP + D-Gluconic acid <=> ADP + 6-Phospho-D-gluconate (R01737, EC 2.7.1.12). Catalysed by gluconokinase: gntK (SFV_3445).
- D-Glucose <=> D-Glucono-1,5-lactone. D-Glucose + Ubiquinone <=> D-Glucono-1,5-lactone + Ubiquinol (R06620, EC 1.1.5.2). Catalysed by quinoprotein glucose dehydrogenase: gcd (SFV_0115).
- D-Glucose 6-phosphate <=> D-Fructose 6-phosphate (R00771, EC 5.3.1.9). Catalysed by glucose-6-phosphate isomerase: pgi.
- 1D-myo-Inositol 3-phosphate <=> myo-Inositol. 1D-myo-Inositol 3-phosphate + H2O <=> myo-Inositol + Orthophosphate (R01187, EC 3.1.3.25). Catalysed by myo-inositol-1(or 4)-monophosphatase: suhB (SFV_2581).
- Starch <=> D-Glucose 1-phosphate. Starch + Orthophosphate <=> Amylose + D-Glucose 1-phosphate (R02111, EC 2.4.1.1). Catalysed by glycogen phosphorylase: malP (SFV_3425), glgP (SFV_3437); 4-alpha-glucanotransferase: malQ (SFV_3424).
- Starch <=> Maltose + Dextrin. Starch <=> Dextrin + Maltose (R02112, EC 3.2.1.1). Catalysed by alpha-amylase: amyA (SFV_1971), malS (SFV_3969).
- Maltodextrin <=> Maltose. Maltodextrin + H2O <=> Maltose (R11262, EC 3.2.1.1). Catalysed by alpha-amylase: amyA, malS.
- alpha,alpha-Trehalose <=> D-Glucose. alpha,alpha-Trehalose + H2O <=> 2 D-Glucose (R00010, EC 3.2.1.28). Catalysed by alpha,alpha-trehalase: treA (SFV_1211), treF (SFV_3570).
- L-Homoserine <=> O-Succinyl-L-homoserine. Succinyl-CoA + L-Homoserine <=> CoA + O-Succinyl-L-homoserine (R01777, EC 2.3.1.46). Catalysed by homoserine O-succinyltransferase/O-acetyltransferase: metA (SFV_4084).
- O-Succinyl-L-homoserine <=> Succinate + L-Cystathionine. O-Succinyl-L-homoserine + L-Cysteine <=> L-Cystathionine + Succinate (R03260, EC 2.5.1.48). Catalysed by cystathionine gamma-synthase: metB (SFV_4009).
- Succinate <=> Succinyl-CoA. ATP + Succinate + CoA <=> ADP + Orthophosphate + Succinyl-CoA (R00405, EC 6.2.1.5). Catalysed by succinyl-CoA synthetase alpha subunit: sucD (SFV_0607); succinyl-CoA synthetase beta subunit: sucC (SFV_0608).
- Succinate <=> Fumarate. Quinone + Succinate <=> Hydroquinone + Fumarate (R02164, EC 1.3.5.1). Catalysed by succinate dehydrogenase flavoprotein subunit: sdhA (SFV_0612); succinate dehydrogenase iron-sulfur subunit: sdhB (SFV_0611); succinate dehydrogenase cytochrome b subunit: sdhC (SFV_0614); succinate dehydrogenase membrane anchor subunit: sdhD (SFV_0613); succinate dehydrogenase flavoprotein subunit: frdA (SFV_4313); succinate dehydrogenase iron-sulfur subunit: frdB (SFV_4312); succinate dehydrogenase subunit C: frdC (SFV_4311); succinate dehydrogenase subunit D: frdD (SFV_4310).
- L-Threonine <=> Glycine. L-Threonine <=> Glycine + Acetaldehyde (R00751, EC 4.1.2.48). Catalysed by threonine aldolase: ybjU (SFV_0858).
- L-Threonine <=> 2-Oxobutanoate. L-Threonine <=> 2-Oxobutanoate + Ammonia (R00996, EC 4.3.1.19). Catalysed by threonine dehydratase: tdcB, ilvA.
- Fe-coproporphyrin III <=> Coproporphyrin III. Fe-coproporphyrin III + 2 H+ <=> Coproporphyrin III + Fe2+ (R11329, EC 4.99.1.9). Catalysed by protoporphyrin/coproporphyrin ferrochelatase: hemH.
- Aminofructose 6-phosphate <=> Iminoerythrose 4-phosphate. Aminofructose 6-phosphate + D-Ribose 5-phosphate <=> Iminoerythrose 4-phosphate + Sedoheptulose 7-phosphate (R06590, EC 2.2.1.1). Catalysed by transketolase: tktB, tktA.
- AMP <=> ADP. ATP + AMP <=> 2 ADP (R00127, EC 2.7.4.3). Catalysed by adenylate kinase: adk (SFV_0447).
- IMP <=> 1-(5'-Phosphoribosyl)-5-formamido-4-imidazolecarboxamide. IMP + H2O <=> 1-(5'-Phosphoribosyl)-5-formamido-4-imidazolecarboxamide (R01127, EC 3.5.4.10). Catalysed by phosphoribosylaminoimidazolecarboxamide formyltransferase / IMP cyclohydrolase: purH (SFV_4078).
- IMP <=> Xanthosine 5'-phosphate. IMP + NAD+ + H2O <=> Xanthosine 5'-phosphate + NADH + H+ (R01130, EC 1.1.1.205). Catalysed by IMP dehydrogenase: guaB (SFV_2555).
- Xanthosine 5'-phosphate <=> Xanthine. Xanthosine 5'-phosphate + Diphosphate <=> Xanthine + 5-Phospho-alpha-D-ribose 1-diphosphate (R02142, EC 2.4.2.22, 2.4.2.8). Catalysed by hypoxanthine phosphoribosyltransferase: hpt (SFV_0116); xanthine phosphoribosyltransferase: gpt (SFV_0292).
- Xanthosine 5'-phosphate <=> Xanthosine. Xanthosine 5'-phosphate + H2O <=> Xanthosine + Orthophosphate (R02719, EC 3.1.3.5). Catalysed by 5'-nucleotidase: nagD (SFV_0656); 5'/3'-nucleotidase: surE (SFV_2754).
- Xanthosine <=> Xanthine. Xanthosine + Orthophosphate <=> Xanthine + alpha-D-Ribose 1-phosphate (R02297, EC 2.4.2.1). Catalysed by purine-nucleoside phosphorylase: deoD (SFV_4418); purine/pyrimidine-nucleoside phosphorylase: yaiE (SFV_0356).
- L-Asparagine <=> L-Aspartate. ATP + L-Aspartate + Ammonia <=> AMP + Diphosphate + L-Asparagine (R00483, EC 6.3.1.1). Catalysed by aspartate--ammonia ligase: asnA (SFV_3770).
- L-Asparagine <=> L-Aspartate. L-Asparagine + H2O <=> L-Aspartate + Ammonia (R00485, EC 3.5.1.1). Catalysed by L-asparaginase: ansA (SFV_1450), ansB (SFV_3015); L-asparaginase / beta-aspartyl-peptidase: ybiK (SFV_0811).
- Sulfate <=> Adenylyl sulfate. ATP + Sulfate <=> Diphosphate + Adenylyl sulfate (R00529, EC 2.7.7.4). Catalysed by sulfate adenylyltransferase subunit 1: cysN (SFV_2747); sulfate adenylyltransferase subunit 2: cysD (SFV_2746).
- L-Asparagine <=> L-Aspartate. ATP + L-Aspartate + L-Glutamine + H2O <=> AMP + Diphosphate + L-Asparagine + L-Glutamate (R00578, EC 6.3.5.4). Catalysed by asparagine synthase (glutamine-hydrolysing): asnB (SFV_0657).
- N-Acetylornithine <=> L-Ornithine. N-Acetylornithine + H2O <=> Acetate + L-Ornithine (R00669, EC 3.5.1.16). Catalysed by acetylornithine deacetylase: argE (SFV_4026).
- Ethanol <=> Acetaldehyde. Ethanol + NADP+ <=> Acetaldehyde + NADPH + H+ (R00746, EC 1.1.1.2). Catalysed by alcohol/geraniol dehydrogenase (NADP+): yjgB (SFV_4229).
- Ethanol <=> Acetaldehyde. Ethanol + NAD+ <=> Acetaldehyde + NADH + H+ (R00754, EC 1.1.1.1). Catalysed by acetaldehyde dehydrogenase / alcohol dehydrogenase: adhE (SFV_1253); alcohol dehydrogenase: yiaY (SFV_3944).
- 5-Phosphoribosylamine <=> 5-Phospho-alpha-D-ribose 1-diphosphate. 5-Phosphoribosylamine + Diphosphate + L-Glutamate <=> L-Glutamine + 5-Phospho-alpha-D-ribose 1-diphosphate + H2O (R01072, EC 2.4.2.14). Catalysed by amidophosphoribosyltransferase: purF (SFV_2381).
- L-Leucine <=> 4-Methyl-2-oxopentanoate. L-Leucine + 2-Oxoglutarate <=> 4-Methyl-2-oxopentanoate + L-Glutamate (R01090, EC 2.6.1.42). Catalysed by branched-chain amino acid aminotransferase: ilvE.
- Phenyllactate <=> Phenylpyruvate. Phenyllactate + NAD+ <=> Phenylpyruvate + NADH + H+ (R01370, EC 1.1.1.237). Catalysed by hydroxycarboxylate dehydrogenase B: ybiC (SFV_0784).
- Phenyllactate <=> Phenylpyruvate. Phenyllactate + NADP+ <=> Phenylpyruvate + NADPH + H+ (R01371, EC 1.1.1.237). Catalysed by hydroxycarboxylate dehydrogenase B: ybiC.
- alpha-D-Glucose <=> beta-D-Glucose (R01602, EC 5.1.3.3). Catalysed by aldose 1-epimerase: galM (SFV_0584), yphB (SFV_2592), yihR (SFV_3620).
- beta-D-Glucose <=> beta-D-Glucose 6-phosphate. ATP + beta-D-Glucose <=> ADP + beta-D-Glucose 6-phosphate (R01600, EC 2.7.1.2). Catalysed by glucokinase: glk.
- Apo-[acyl-carrier protein] <=> Acyl-carrier protein. CoA + Apo-[acyl-carrier protein] <=> Adenosine 3',5'-bisphosphate + Acyl-carrier protein (R01625, EC 2.7.8.7). Catalysed by holo-[acyl-carrier protein] synthase: acpS (SFV_2626); enterobactin synthetase component D / holo-[acyl-carrier protein] synthase: entD.
- alpha-D-Glucose <=> alpha-D-Glucose 6-phosphate. ATP + alpha-D-Glucose <=> ADP + alpha-D-Glucose 6-phosphate (R01786, EC 2.7.1.2). Catalysed by glucokinase: glk.
- (S)-3-Hydroxybutanoyl-CoA <=> Acetoacetyl-CoA. (S)-3-Hydroxybutanoyl-CoA + NAD+ <=> Acetoacetyl-CoA + NADH + H+ (R01975, EC 1.1.1.35). Catalysed by 3-hydroxyacyl-CoA dehydrogenase / enoyl-CoA hydratase / 3-hydroxybutyryl-CoA epimerase: SFV_2409; 3-hydroxyacyl-CoA dehydrogenase / enoyl-CoA hydratase / 3-hydroxybutyryl-CoA epimerase / enoyl-CoA isomerase: fadB (SFV_3654).
- N-Acetylornithine <=> N-Acetyl-L-glutamate 5-semialdehyde. N-Acetylornithine + 2-Oxoglutarate <=> N-Acetyl-L-glutamate 5-semialdehyde + L-Glutamate (R02283, EC 2.6.1.11). Catalysed by acetylornithine/N-succinyldiaminopimelate aminotransferase: argD (SFV_3365).
- Bilirubin beta-diglucuronide <=> D-Urobilinogen. Bilirubin beta-diglucuronide + 2 H2O + 3 Reduced acceptor <=> D-Urobilinogen + 2 D-Glucuronate + 3 Acceptor (R04979, EC 3.2.1.31). Catalysed by beta-glucuronidase: uidA (SFV_1633).
- Prunasin <=> Mandelonitrile. Prunasin + H2O <=> Mandelonitrile + D-Glucose (R02558, EC 3.2.1.21). Catalysed by beta-glucosidase: bglX.
- Prunasin <=> Amygdalin. Prunasin + D-Glucose <=> Amygdalin + H2O (R02985, EC 3.2.1.21). Catalysed by beta-glucosidase: bglX.
- (S)-3-Hydroxybutanoyl-CoA <=> Crotonoyl-CoA. (S)-3-Hydroxybutanoyl-CoA <=> Crotonoyl-CoA + H2O (R03026, EC 4.2.1.17). Catalysed by 3-hydroxyacyl-CoA dehydrogenase / enoyl-CoA hydratase / 3-hydroxybutyryl-CoA epimerase: SFV_2409; 3-hydroxyacyl-CoA dehydrogenase / enoyl-CoA hydratase / 3-hydroxybutyryl-CoA epimerase / enoyl-CoA isomerase: fadB.
- (R)-3-(4-Hydroxyphenyl)lactate <=> 3-(4-Hydroxyphenyl)pyruvate. (R)-3-(4-Hydroxyphenyl)lactate + NAD+ <=> 3-(4-Hydroxyphenyl)pyruvate + NADH + H+ (R03337, EC 1.1.1.237). Catalysed by hydroxycarboxylate dehydrogenase B: ybiC.
- (R)-3-(4-Hydroxyphenyl)lactate <=> 3-(4-Hydroxyphenyl)pyruvate. (R)-3-(4-Hydroxyphenyl)lactate + NADP+ <=> 3-(4-Hydroxyphenyl)pyruvate + NADPH + H+ (R03339, EC 1.1.1.237). Catalysed by hydroxycarboxylate dehydrogenase B: ybiC.
- 5-Phosphoribosylamine <=> 5'-Phosphoribosylglycinamide. ATP + 5-Phosphoribosylamine + Glycine <=> ADP + Orthophosphate + 5'-Phosphoribosylglycinamide (R04144, EC 6.3.4.13). Catalysed by phosphoribosylamine---glycine ligase: purD (SFV_4077).
- 5'-Phosphoribosylglycinamide <=> 5'-Phosphoribosyl-N-formylglycinamide. 10-Formyltetrahydrofolate + 5'-Phosphoribosylglycinamide <=> Tetrahydrofolate + 5'-Phosphoribosyl-N-formylglycinamide (R04325, EC 2.1.2.2). Catalysed by phosphoribosylglycinamide formyltransferase 1: purN (SFV_2545).
- 5'-Phosphoribosyl-N-formylglycinamide <=> 2-(Formamido)-N1-(5'-phosphoribosyl)acetamidine. ATP + 5'-Phosphoribosyl-N-formylglycinamide + L-Glutamine + H2O <=> ADP + Orthophosphate + 2-(Formamido)-N1-(5'-phosphoribosyl)acetamidine + L-Glutamate (R04463, EC 6.3.5.3). Catalysed by phosphoribosylformylglycinamidine synthase: purL (SFV_2605).
- 2-(Formamido)-N1-(5'-phosphoribosyl)acetamidine <=> Aminoimidazole ribotide. ATP + 2-(Formamido)-N1-(5'-phosphoribosyl)acetamidine <=> ADP + Orthophosphate + Aminoimidazole ribotide (R04208, EC 6.3.3.1). Catalysed by phosphoribosylformylglycinamidine cyclo-ligase: purM (SFV_2544).
- Aminoimidazole ribotide <=> 5-Carboxyamino-1-(5-phospho-D-ribosyl)imidazole. ATP + Aminoimidazole ribotide + HCO3- <=> ADP + Orthophosphate + 5-Carboxyamino-1-(5-phospho-D-ribosyl)imidazole (R07404, EC 6.3.4.18). Catalysed by 5-(carboxyamino)imidazole ribonucleotide synthase: purK (SFV_0480).
- 5-Carboxyamino-1-(5-phospho-D-ribosyl)imidazole <=> 1-(5-Phospho-D-ribosyl)-5-amino-4-imidazolecarboxylate (R07405, EC 5.4.99.18). Catalysed by 5-(carboxyamino)imidazole ribonucleotide mutase: purE (SFV_0481).
- 1-(5-Phospho-D-ribosyl)-5-amino-4-imidazolecarboxylate <=> 1-(5'-Phosphoribosyl)-5-amino-4-(N-succinocarboxamide)-imidazole. ATP + 1-(5-Phospho-D-ribosyl)-5-amino-4-imidazolecarboxylate + L-Aspartate <=> ADP + Orthophosphate + 1-(5'-Phosphoribosyl)-5-amino-4-(N-succinocarboxamide)-imidazole (R04591, EC 6.3.2.6). Catalysed by phosphoribosylaminoimidazole-succinocarboxamide synthase: purC (SFV_2521).
- 1-(5'-Phosphoribosyl)-5-amino-4-(N-succinocarboxamide)-imidazole <=> 1-(5'-Phosphoribosyl)-5-amino-4-imidazolecarboxamide. 1-(5'-Phosphoribosyl)-5-amino-4-(N-succinocarboxamide)-imidazole <=> Fumarate + 1-(5'-Phosphoribosyl)-5-amino-4-imidazolecarboxamide (R04559, EC 4.3.2.2). Catalysed by adenylosuccinate lyase: purB (SFV_1166).
- 1-(5'-Phosphoribosyl)-5-amino-4-imidazolecarboxamide <=> 1-(5'-Phosphoribosyl)-5-formamido-4-imidazolecarboxamide. 10-Formyltetrahydrofolate + 1-(5'-Phosphoribosyl)-5-amino-4-imidazolecarboxamide <=> Tetrahydrofolate + 1-(5'-Phosphoribosyl)-5-formamido-4-imidazolecarboxamide (R04560, EC 2.1.2.3). Catalysed by phosphoribosylaminoimidazolecarboxamide formyltransferase / IMP cyclohydrolase: purH.
- 5'-Phosphoribosylglycinamide <=> 5'-Phosphoribosyl-N-formylglycinamide. Formate + ATP + 5'-Phosphoribosylglycinamide <=> ADP + Orthophosphate + 5'-Phosphoribosyl-N-formylglycinamide (R06974, EC 6.3.1.21). Catalysed by phosphoribosylglycinamide formyltransferase 2: purT (SFV_1851).
- (2S,3S)-3-Hydroxy-2-methylbutanoyl-CoA <=> 2-Methylacetoacetyl-CoA. (2S,3S)-3-Hydroxy-2-methylbutanoyl-CoA + NAD+ <=> 2-Methylacetoacetyl-CoA + NADH + H+ (R04203, EC 1.1.1.35). Catalysed by 3-hydroxyacyl-CoA dehydrogenase / enoyl-CoA hydratase / 3-hydroxybutyryl-CoA epimerase: SFV_2409; 3-hydroxyacyl-CoA dehydrogenase / enoyl-CoA hydratase / 3-hydroxybutyryl-CoA epimerase / enoyl-CoA isomerase: fadB.
- (2S,3S)-3-Hydroxy-2-methylbutanoyl-CoA <=> 2-Methylbut-2-enoyl-CoA. (2S,3S)-3-Hydroxy-2-methylbutanoyl-CoA <=> 2-Methylbut-2-enoyl-CoA + H2O (R04204, EC 4.2.1.17). Catalysed by 3-hydroxyacyl-CoA dehydrogenase / enoyl-CoA hydratase / 3-hydroxybutyryl-CoA epimerase: SFV_2409; 3-hydroxyacyl-CoA dehydrogenase / enoyl-CoA hydratase / 3-hydroxybutyryl-CoA epimerase / enoyl-CoA isomerase: fadB.
- 2-Octaprenyl-6-methoxy-1,4-benzoquinone <=> 2-Octaprenyl-3-methyl-6-methoxy-1,4-benzoquinone. 2-Octaprenyl-6-methoxy-1,4-benzoquinone + S-Adenosyl-L-methionine <=> 2-Octaprenyl-3-methyl-6-methoxy-1,4-benzoquinone + S-Adenosyl-L-homocysteine (R04990). Catalysed by demethylmenaquinone methyltransferase / 2-methoxy-6-polyprenyl-1,4-benzoquinol methylase: ubiE.
- 2-Octaprenyl-3-methyl-5-hydroxy-6-methoxy-1,4-benzoquinone <=> Ubiquinone-8. 2-Octaprenyl-3-methyl-5-hydroxy-6-methoxy-1,4-benzoquinone + S-Adenosyl-L-methionine <=> Ubiquinone-8 + S-Adenosyl-L-homocysteine (R05614, EC 2.1.1.64). Catalysed by 2-polyprenyl-6-hydroxyphenyl methylase / 3-demethylubiquinone-9 3-methyltransferase: ubiG.
- Links Sinigrin and Sinigrin-6-phosphate. Sinigrin + Protein N(pi)-phospho-L-histidine <=> Sinigrin-6-phosphate + Protein histidine (R13791, EC 2.7.1.-). Catalysed by beta-glucoside PTS system EIICBA component: bglF (SFV_3785).
- UDP-glucose <=> D-Glucose 1-phosphate. UTP + D-Glucose 1-phosphate <=> Diphosphate + UDP-glucose (R00289, EC 2.7.7.9). Catalysed by UTP--glucose-1-phosphate uridylyltransferase: galU (SFV_1249), galF (SFV_2099).
- D-Fructose <=> D-Fructose 6-phosphate. ATP + D-Fructose <=> ADP + D-Fructose 6-phosphate (R00760, EC 2.7.1.4). Catalysed by fructokinase: yajF (SFV_0359), SFV_2420.
- Sucrose <=> D-Fructose. Sucrose + H2O <=> D-Fructose + D-Glucose (R00801, EC 3.2.1.20, 3.2.1.26). Catalysed by alpha-glucosidase: malZ (SFV_0368); beta-fructofuranosidase: SFV_2422.
- alpha,alpha'-Trehalose 6-phosphate <=> alpha,alpha-Trehalose. alpha,alpha'-Trehalose 6-phosphate + H2O <=> alpha,alpha-Trehalose + Orthophosphate (R02778, EC 3.1.3.12). Catalysed by trehalose 6-phosphate phosphatase: otsB (SFV_1941).
- Enzyme N6-(dihydrolipoyl)lysine + NAD+ <=> Enzyme N6-(lipoyl)lysine + NADH + H+ (R07618, EC 1.8.1.4). Catalysed by dihydrolipoyl dehydrogenase: lpdA.
- Sinigrin-6-phosphate + H2O <=> Allyl isothiocyanate + Sulfate + D-Glucose 6-phosphate (R13792, EC 3.2.1.86). Catalysed by 6-phospho-beta-glucosidase: ascB (SFV_2789), bglA (SFV_2949), bglB (SFV_3786).

Other genes on the map
- glpE (SFV_3432): protein of glp regulon [K02439; EC 2.8.1.1]
- plsX (SFV_1110): glycerolphosphate auxotrophy in plsB background [K03621; EC 2.3.1.274]
- yhbT (SFV_3187): conserved hypothetical protein [K24843]

The pathway described above: Biosynthesis of secondary metabolites - Shigella flexneri 8401 (serotype 5b)
KEGG pathway sfv01110

Modules complete in this genome
- Valine/isoleucine biosynthesis, pyruvate => valine / 2-oxobutanoate => isoleucine (M00019)
- Cysteine biosynthesis, serine => cysteine (M00021)
- Shikimate pathway, phosphoenolpyruvate + erythrose-4P => chorismate (M00022)
- Tryptophan biosynthesis, chorismate => tryptophan (M00023)
- Phenylalanine biosynthesis, chorismate => phenylpyruvate => phenylalanine (M00024)
- Riboflavin biosynthesis, plants and bacteria, GTP => riboflavin/FMN/FAD (M00125)
- C10-C20 isoprenoid biosynthesis, bacteria (M00364)
- Histidine biosynthesis, PRPP => histidine (M00026)
- Glyoxylate cycle (M00012)
- Menaquinone biosynthesis, chorismate (+ polyprenyl-PP) => menaquinol (M00116)
- Ubiquinone biosynthesis, prokaryotes, chorismate (+ polyprenyl-PP) => ubiquinol (M00117)
- Pantothenate biosynthesis, valine/L-aspartate => pantothenate (M00119)
- Threonine biosynthesis, aspartate => homoserine => threonine (M00018)
- Heme biosynthesis, plants and bacteria, glutamate => heme (M00121)
- C5 isoprenoid biosynthesis, non-mevalonate pathway (M00096)
- Leucine biosynthesis, 2-oxoisovalerate => 2-oxoisocaproate (M00432)
- Siroheme biosynthesis, glutamyl-tRNA => siroheme (M00846)
- dTDP-L-Rha biosynthesis, Glc-1P => dTDP-L-Rha (M00793)
- Aerobactin biosynthesis, lysine => aerobactin (M00918)
- Ubiquinone biosynthesis, O2-independent, prokaryotes, chorismate (+ polyprenyl-PP) => ubiquinol (M00989)

Related pathways
- Glycolysis / Gluconeogenesis; Citrate cycle (TCA cycle); Pentose phosphate pathway; Ascorbate and aldarate metabolism; Mycolic acid biosynthesis; Ubiquinone and other terpenoid-quinone biosynthesis; Arginine biosynthesis; Purine metabolism; Alanine, aspartate and glutamate metabolism; Glycine, serine and threonine metabolism; Monobactam biosynthesis; Cysteine and methionine metabolism; Valine, leucine and isoleucine degradation; Valine, leucine and isoleucine biosynthesis; Lysine biosynthesis; Carbapenem biosynthesis; Histidine metabolism; Tryptophan metabolism; Phenylalanine, tyrosine and tryptophan biosynthesis; Novobiocin biosynthesis; Cyanoamino acid metabolism; Starch and sucrose metabolism; Streptomycin biosynthesis; Polyketide sugar unit biosynthesis; Acarbose and validamycin biosynthesis; Glycerophospholipid metabolism; alpha-Linolenic acid metabolism; Glyoxylate and dicarboxylate metabolism; Butanoate metabolism; Riboflavin metabolism; Pantothenate and CoA biosynthesis; Porphyrin metabolism; Terpenoid backbone biosynthesis; Biosynthesis of various other secondary metabolites; Biosynthesis of various plant secondary metabolites; Biosynthesis of siderophore group nonribosomal peptides
